AGORA2 Staphylococcus aureus M0213: Fructose and mannose metabolism
Organism: Staphylococcus aureus M0213
6 reactions and 6 genes.

1. D-Fructose 1-Phosphate D-Glyceraldehyde-3-Phosphate-Lyase (FBA2), EC 4.1.2.13
   D-Fructose 1-phosphate ⇌ Dihydroxyacetone phosphate + D-Glyceraldehyde  (cytosol)
   Genes: B955_RS05315
   Rhea 30854; KEGG R02568; MetaNetX MNXR99460

2. Hexokinase (D-Mannose:ATP) (HEX4), EC 2.7.1.1, 2.7.1.7
   ATP + D-Mannose → ADP + H+ + D-Mannose 6-phosphate  (cytosol)
   Rhea 11031; KEGG R01326; MetaNetX MNXR95795

3. Mannose-6-Phosphate Isomerase (MAN6PI), EC 5.3.1.8
   D-Mannose 6-phosphate ⇌ D-Fructose 6-phosphate  (cytosol)
   Genes: B955_RS07850 or B955_RS05405
   KEGG R01819; MetaNetX MNXR101382

4. mannitol-1-phosphate 5-dehydrogenase (M1PD), EC 1.1.1.17
   D-Mannitol 1-phosphate + NAD+ ⇌ D-Fructose 6-phosphate + H+ + NADH  (cytosol)
   Genes: B955_RS05460
   MetaNetX MNXR83262

5. Phosphomannomutase (PMANM), EC 5.4.2.8
   D-Mannose 1-phosphate ⇌ D-Mannose 6-phosphate  (cytosol)
   Genes: B955_RS07100
   Rhea 11143; KEGG R01818; MetaNetX MNXR101729

6. Hexokinase (D-Fructose:ATP) (HEX7), EC 2.7.1.1, 2.7.1.4
   ATP + D-Fructose → ADP + D-Fructose 6-phosphate + H+  (cytosol)
   Genes: B955_RS04885
   KEGG R00867; MetaNetX MNXR100614